Purine metabolism in Pelobacter carbinolicus (strain DSM 2380 / Gra Bd 1)
Subsystem of Path2Models BMID000000141764, a genome-scale metabolic model of Pelobacter carbinolicus (strain DSM 2380 / Gra Bd 1). It holds 77 reactions and 52 genes.
The model assigns no subsystems; reactions are grouped by the KEGG pathway of their KEGG reaction, so a group may be only a fragment of its pathway. Arrows are two-way because the pipeline did not curate directions.

- pyruvate + ATP <=> H(+) + ADP + phosphoenolpyruvate in the intracellular. ATP:pyruvate 2-O-phosphotransferase (EC 2.7.1.40), encoded by Pcar_2983 or Pcar_2023 or Pcar_2435. KEGG R00200.
- H(+) + pyruvate + GTP <=> H(+) + GDP(2-) + phosphoenolpyruvate in the intracellular. GTP:pyruvate 2-O-phosphotransferase (EC 2.7.1.40), encoded by Pcar_2983 or Pcar_2023. KEGG R00430.
- thioredoxin + GDP(2-) <=> thioredoxin disulfide + H2O + dGDP in the intracellular. 2'-Deoxyguanosine 5'-diphosphate:oxidized-thioredoxin 2'-oxidoreductase (EC 1.17.4.1), encoded by Pcar_1852. KEGG R02019.
- dGDP + ADP <=> ATP + dGMP(2-) in the intracellular. ATP:dGMP phosphotransferase (EC 2.7.4.12, 2.7.4.8), encoded by Pcar_1285. KEGG R02090.
- H2O + dGMP(2-) <=> 2'-deoxyguanosine + phosphate in the intracellular. 2'-Deoxyguanosine 5'-monophosphate phosphohydrolase (EC 3.1.3.2, 3.1.3.31, 3.1.3.5, 3.1.3.6, 3.6.1.11), encoded by Pcar_1426. KEGG R01968.
- guanine + 2-deoxy-alpha-D-ribose 1-phosphate(2-) <=> 2'-deoxyguanosine + phosphate in the intracellular. Deoxyguanosine:orthophosphate ribosyltransferase (EC 2.4.2.1, 2.4.2.4), encoded by Pcar_2018. KEGG R01969.
- H2O + dGTP(3-) <=> H(+) + triphosphate(4-) + 2'-deoxyguanosine in the intracellular. dGTP triphosphohydrolase (EC 3.1.5.1), encoded by Pcar_1638. KEGG R01856.
- H(+) + dGMP(2-) + ADP <=> ATP + 2'-deoxyguanosine in the intracellular. ATP:deoxyguanosine 5'-phosphotransferase (EC 2.7.1.113, 2.7.1.74), encoded by Pcar_1426. KEGG R01967.
- H2O + dGTP(3-) <=> H(+) + diphosphate(3-) + dGMP(2-) in the intracellular. 2'-Deoxyguanosine 5'-triphosphate diphosphohydrolase (EC 3.5.4.25, 3.6.1.-, 3.6.1.19, 3.6.1.23, 3.6.1.55, 3.6.1.56), encoded by Pcar_2029. KEGG R01855.
- H2O + L-glutamine zwitterion + 5-phosphoribosyl diphosphate <=> diphosphate(3-) + 5-phosphonato-D-ribosylaminium(1-) + L-glutamate in the intracellular. 5-phosphoribosylamine:diphosphate phospho-alpha-D-ribosyltransferase (glutamate-amidating) (EC 2.4.2.14), encoded by Pcar_1326. KEGG R01072.
- H2O + 5'-xanthylate(2-) + ATP + L-glutamine zwitterion <=> 2 H(+) + diphosphate(3-) + GMP(3-) + AMP + L-glutamate in the intracellular. Xanthosine-5'-phosphate:L-glutamine amido-ligase (AMP-forming) (EC 6.3.4.1, 6.3.5.2), encoded by Pcar_1218 or Pcar_2563. KEGG R01231.
- H2O + ATP + L-glutamine zwitterion + N(2)-formyl-N(1)-(5-phospho-D-ribosyl)glycinamide(2-) <=> H(+) + 2-(Formamido)-N1-(5-prime-phosphoribosyl)acetamidine + ADP + L-glutamate + phosphate in the intracellular. 5'-Phosphoribosylformylglycinamide:L-glutamine amido-ligase (ADP-forming) (EC 6.3.5.3), encoded by Pcar_1327 or Pcar_1328. KEGG R04463.
- H(+) + ATP + 2-(Formamido)-N1-(5-prime-phosphoribosyl)acetamidine <=> H(+) + 5-amino-1-(5-phosphonato-D-ribosyl)imidazol-3-ium + ADP + phosphate in the intracellular. 2-(Formamido)-N1-(5-phosphoribosyl)acetamidine cyclo-ligase (ADP-forming) (EC 6.3.3.1), encoded by Pcar_1293. KEGG R04208.
- 2 H(+) + diphosphate(3-) + GMP(3-) + AMP <=> NH4(+) + 5'-xanthylate(2-) + ATP in the intracellular. Xanthosine-5'-phosphate:ammonia ligase (AMP-forming) (EC 6.3.4.1, 6.3.5.2), encoded by Pcar_1218 or Pcar_2563. KEGG R01230.
- H(+) + NADH(2-) + 5'-xanthylate(2-) <=> IMP(2-) + H2O + NAD(+) in the intracellular. IMP:NAD+ oxidoreductase (EC 1.1.1.205), encoded by Pcar_1217. KEGG R01130.
- H(+) + IMP(2-) + L-aspartate(1-) + GTP <=> 2 H(+) + GDP(2-) + N(6)-(1,2-dicarboxylatoethyl)-AMP(4-) + phosphate in the intracellular. IMP:L-aspartate ligase (GDP-forming) (EC 6.3.4.4), encoded by Pcar_0203. KEGG R01135.
- AMP + fumarate(2-) <=> N(6)-(1,2-dicarboxylatoethyl)-AMP(4-) in the intracellular. N6-(1,2-dicarboxyethyl)AMP AMP-lyase (fumarate-forming) (EC 4.3.2.2), encoded by Pcar_2646. KEGG R01083.
- H(+) + GMP(3-) + ATP <=> GDP(2-) + ADP in the intracellular. ATP:GMP phosphotransferase (EC 2.7.4.8), encoded by Pcar_1285. KEGG R00332.
- A 3'-phosphopolynucleotide + phosphate <=> GDP(2-) + A 3'-phosphopolynucleotide in the intracellular. polyribonucleotide:phosphate guanylyltransferase (EC 2.7.7.8), encoded by Pcar_1561. KEGG R00439.
- A 3'-phosphopolynucleotide + phosphate <=> A 3'-phosphopolynucleotide + ADP in the intracellular. polyribonucleotide:phosphate adenylyltransferase (EC 2.7.7.8), encoded by Pcar_1561. KEGG R00437.
- ATP + A 3'-phosphopolynucleotide <=> diphosphate(3-) + A 3'-phosphopolynucleotide in the intracellular. ATP:polynucleotide adenylyltransferase (EC 2.7.7.19, 2.7.7.48, 2.7.7.6), encoded by Pcar_0694 or Pcar_0695 or Pcar_0728 or Pcar_1286. KEGG R00435.
- A 3'-phosphopolynucleotide + GTP <=> diphosphate(3-) + A 3'-phosphopolynucleotide in the intracellular. GTP:RNA guanylyltransferase (DNA-directed) (EC 2.7.7.48, 2.7.7.6), encoded by Pcar_0694 or Pcar_0695 or Pcar_0728 or Pcar_1286. KEGG R00441.
- diphosphate(3-) + DNA <=> dATP + DNA in the intracellular. Deoxyadenosine 5'-triphosphate:DNA deoxynucleotidyltransferase (DNA-directed) (EC 2.7.7.7), encoded by Pcar_0002 or Pcar_0374 or Pcar_0592 or Pcar_1222 or Pcar_1415 or Pcar_1548 or Pcar_1692 or Pcar_2613. KEGG R00375.
- ATP + dADP <=> dATP + ADP in the intracellular. ATP:dADP phosphotransferase (EC 2.7.4.6), encoded by Pcar_2023 or Pcar_2983. KEGG R01137.
- pyruvate + dATP <=> H(+) + dADP + phosphoenolpyruvate in the intracellular. dATP:pyruvate 2-O-phosphotransferase (EC 2.7.1.40), encoded by Pcar_2983 or Pcar_2023. KEGG R01138.
- thioredoxin + ADP <=> thioredoxin disulfide + H2O + dADP in the intracellular. 2'-Deoxyadenosine 5'-diphosphate:oxidized-thioredoxin 2'-oxidoreductase (EC 1.17.4.1), encoded by Pcar_1852. KEGG R02017.
- dADP + ADP <=> ATP + dAMP in the intracellular. ATP:dAMP phosphotransferase (EC 2.7.4.11, 2.7.4.3), encoded by Pcar_0722. KEGG R01547.
- H2O + dAMP <=> 2'-deoxyadenosine + phosphate in the intracellular. 2'-Deoxyadenosine 5'-monophosphate phosphohydrolase (EC 3.1.3.5), encoded by Pcar_1426. KEGG R02088.
- adenine + 2-deoxy-alpha-D-ribose 1-phosphate(2-) <=> 2'-deoxyadenosine + phosphate in the intracellular. Deoxyadenosine:orthophosphate ribosyltransferase (EC 2.4.2.1, 2.4.2.4), encoded by Pcar_2018. KEGG R02557.
- H(+) + dAMP + ADP <=> ATP + 2'-deoxyadenosine in the intracellular. ATP:deoxyadenosine 5'-phosphotransferase (EC 2.7.1.74, 2.7.1.76), encoded by Pcar_1426. KEGG R02089.
- pyruvate + dGTP(3-) <=> H(+) + dGDP + phosphoenolpyruvate in the intracellular. dGTP:pyruvate 2-O-phosphotransferase (EC 2.7.1.40), encoded by Pcar_2983 or Pcar_2023. KEGG R01858.
- H(+) + ATP + dGDP <=> dGTP(3-) + ADP in the intracellular. ATP:dGDP phosphotransferase (EC 2.7.4.6), encoded by Pcar_2023 or Pcar_2983. KEGG R01857.
- diphosphate(3-) + DNA <=> dGTP(3-) + DNA in the intracellular. Deoxyguanosine 5'-triphosphate:DNA deoxynucleotidyltransferase (DNA-directed) (EC 2.7.7.7), encoded by Pcar_0002 or Pcar_0374 or Pcar_0592 or Pcar_1222 or Pcar_1415 or Pcar_1548 or Pcar_1692 or Pcar_2613. KEGG R00376.
- adenine + 5-phosphoribosyl diphosphate <=> diphosphate(3-) + AMP in the intracellular. AMP:diphosphate phospho-D-ribosyltransferase (EC 2.4.2.7, 2.4.2.8), encoded by Pcar_1431. KEGG R00190.
- hypoxanthine + 5-phosphoribosyl diphosphate <=> diphosphate(3-) + IMP(2-) in the intracellular. IMP:diphosphate phospho-D-ribosyltransferase (EC 2.4.2.8), encoded by Pcar_2547. KEGG R01132.
- inosine + phosphate <=> IMP(2-) + H2O in the intracellular. Inosine 5'-monophosphate phosphohydrolase (EC 3.1.3.1, 3.1.3.31, 3.1.3.5), encoded by Pcar_1426. KEGG R01126.
- H2O + ITP(3-) <=> H(+) + diphosphate(3-) + IMP(2-) in the intracellular. Inosine 5'-triphosphate pyrophosphohydrolase (EC 3.6.1.-, 3.6.1.19, 3.6.1.8), encoded by Pcar_1432 or Pcar_2029. KEGG R00720.
- IMP(2-) + H2O <=> 5-formamido-1-(5-phospho-D-ribosyl)imidazole-4-carboxamide(2-) in the intracellular. IMP 1,2-hydrolase (decyclizing) (EC 2.1.2.3, 3.5.4.10), encoded by Pcar_2232. KEGG R01127.
- 10-formyltetrahydrofolate(2-) + 5-amino-1-(5-phospho-D-ribosyl)imidazole-4-carboxamide(2-) <=> 5-formamido-1-(5-phospho-D-ribosyl)imidazole-4-carboxamide(2-) + (6S)-5,6,7,8-tetrahydrofolate in the intracellular. 10-Formyltetrahydrofolate:5'-phosphoribosyl-5-amino-4-imidazolecarboxamide formyltransferase (EC 2.1.2.3), encoded by Pcar_2232 or Pcar_1053 or Pcar_1292. KEGG R04560.
- ATP + 5-amino-1-(5-phospho-D-ribosyl)imidazole-4-carboxamide(2-) + formate <=> 5-formamido-1-(5-phospho-D-ribosyl)imidazole-4-carboxamide(2-) + ADP + phosphate in the intracellular. 5-formaminoimidazole-4-carboxamide-1-beta-D-ribofuranosyl 5'-monophosphate synthetase (EC 6.3.4.-), encoded by Pcar_2232. KEGG R06975.
- H(+) + N(2)-formyl-N(1)-(5-phospho-D-ribosyl)glycinamide(2-) + (6S)-5,6,7,8-tetrahydrofolate <=> 10-formyltetrahydrofolate(2-) + N(1)-(5-phospho-D-ribosyl)glycinamide(1-) in the intracellular. 10-Formyltetrahydrofolate:5'-phosphoribosylglycinamide formyltransferase (EC 2.1.2.2), encoded by Pcar_1053 or Pcar_1292 or Pcar_2232. KEGG R04325.
- H(+) + N(1)-(5-phospho-D-ribosyl)glycinamide(1-) + ADP + phosphate <=> glycine + ATP + 5-phosphonato-D-ribosylaminium(1-) in the intracellular. 5-Phospho-D-ribosylamine:glycine ligase (ADP-forming) (EC 6.3.4.13), encoded by Pcar_2231. KEGG R04144.
- hypoxanthine + D-ribose 5-phosphate <=> IMP(2-) + H2O in the intracellular. 5'-Inosinate phosphoribohydrolase (EC 3.2.2.12), encoded by Pcar_2547. KEGG R01128.
- 9H-xanthine + 5-phosphoribosyl diphosphate <=> diphosphate(3-) + 5'-xanthylate(2-) in the intracellular. XMP:pyrophosphate phosphoribosyltransferase (EC 2.4.2.22, 2.4.2.8), encoded by Pcar_2547. KEGG R02142.
- guanine + 5-phosphoribosyl diphosphate <=> diphosphate(3-) + GMP(3-) in the intracellular. GMP:diphosphate 5-phospho-alpha-D-ribosyltransferase (EC 2.4.2.22, 2.4.2.7, 2.4.2.8), encoded by Pcar_2547 or Pcar_1431. KEGG R01229.
- guanosine + phosphate <=> GMP(3-) + H2O in the intracellular. Guanosine 5'-monophosphate phosphohydrolase (EC 3.1.3.1, 3.1.3.2, 3.1.3.25, 3.1.3.31, 3.1.3.5, 3.1.3.6, 3.6.1.11), encoded by Pcar_1426. KEGG R01227.
- H2O + GTP <=> H(+) + diphosphate(3-) + GMP(3-) in the intracellular. GTP diphosphohydrolase (diphosphate-forming) (EC 3.5.4.25, 3.6.1.19, 3.6.1.55, 3.6.1.8, 3.6.1.9), encoded by Pcar_1432 or Pcar_2029. KEGG R00426.
- H(+) + ATP + sulfate <=> diphosphate(3-) + adenosine 5'-phosphosulfate in the intracellular. ATP:sulfate adenylyltransferase (EC 2.7.7.4), encoded by Pcar_1768 or Pcar_1769. KEGG R00529.
- H(+) + 3'-phosphoadenosine-5'-phosphosulfate + ADP <=> adenosine 5'-phosphosulfate + ATP in the intracellular. ATP:adenylylsulfate 3'-phosphotransferase (EC 2.7.1.25), encoded by Pcar_1768. KEGG R00509.
- H(+) + diphosphate(3-) + 5'-xanthylate(2-) <=> XTP(3-) + H2O in the intracellular. XTP pyrophosphohydrolase (EC 3.6.1.-, 3.6.1.19), encoded by Pcar_2029. KEGG R02720.
- H2O + ATP <=> H(+) + diphosphate(3-) + AMP in the intracellular. ATP diphosphohydrolase (diphosphate-forming) (EC 3.6.1.8, 6.5.1.1, 6.5.1.3), encoded by Pcar_1432. KEGG R00087.
- dITP + H2O <=> H(+) + diphosphate(3-) + dIMP in the intracellular. 2'-Deoxyinosine-5'-triphosphate pyrophosphohydrolase (EC 3.6.1.-, 3.6.1.19), encoded by Pcar_2029. KEGG R03531.
- 5-phosphoribosyl diphosphate + 5-amino-4-imidazolecarboxyamide <=> diphosphate(3-) + 5-amino-1-(5-phospho-D-ribosyl)imidazole-4-carboxamide(2-) in the intracellular. 1-(5'-Phosphoribosyl)-5-amino-4-imidazolecarboxamide:pyrophosphate phosphoribosyltransferase (EC 2.4.2.7), encoded by Pcar_1431. KEGG R04378.
- (2S)-2-[5-amino-1-(5-O-phosphonato-beta-D-ribosyl)imidazole-4-carboxamido]succinate <=> 5-amino-1-(5-phospho-D-ribosyl)imidazole-4-carboxamide(2-) + fumarate(2-) in the intracellular. 1-(5'-Phosphoribosyl)-5-amino-4-(N-succinocarboxamide)-imidazole AMP-lyase (EC 4.3.2.2), encoded by Pcar_2646. KEGG R04559.
- H2O + 5'-xanthylate(2-) <=> xanthosine + phosphate in the intracellular. Xanthosine 5'-phosphate phosphohydrolase (EC 3.1.3.5), encoded by Pcar_1426. KEGG R02719.
- 9H-xanthine + alpha-D-ribose 1-phosphate(2-) <=> xanthosine + phosphate in the intracellular. Xanthosine:orthophosphate ribosyltransferase (EC 2.4.2.-, 2.4.2.1), encoded by Pcar_2018. KEGG R02297.
- H(+) + GTP + ADP <=> ATP + GDP(2-) in the intracellular. ATP:GDP phosphotransferase (EC 2.7.4.6, 2.7.4.8), encoded by Pcar_2023 or Pcar_2983. KEGG R00330.
- H(+) + AMP + 5-phosphoribosyl diphosphate <=> ATP + D-ribose 5-phosphate in the intracellular. ATP:D-ribose-5-phosphate diphosphotransferase (EC 2.7.6.1), encoded by Pcar_2004. KEGG R01049.
- alpha-D-ribose 1-phosphate(2-) <=> D-ribose 5-phosphate in the intracellular. D-Ribose 1,5-phosphomutase (EC 5.4.2.2, 5.4.2.7), encoded by Pcar_2320 or Pcar_1779 or Pcar_1989. KEGG R01057.
- adenine + D-ribose 5-phosphate <=> AMP + H2O in the intracellular. AMP phosphoribohydrolase (EC 3.2.2.4), encoded by Pcar_2626. KEGG R00182.
- H2O + ADP-D-ribose <=> 2 H(+) + AMP + D-ribose 5-phosphate in the intracellular. ADP-ribose ribophosphohydrolase (EC 3.6.1.-, 3.6.1.13, 3.6.1.21, 3.6.1.53), encoded by Pcar_0414. KEGG R01054.
- H(+) + (2S)-2-[5-amino-1-(5-O-phosphonato-beta-D-ribosyl)imidazole-4-carboxamido]succinate + ADP + phosphate <=> ATP + L-aspartate(1-) + 5-amino-1-(5-phosphonato-D-ribosyl)imidazole-4-carboxylate in the intracellular. 1-(5-Phosphoribosyl)-5-amino-4-carboxyimidazole:L-aspartate ligase (ADP-forming) (EC 6.3.2.6), encoded by Pcar_1051. KEGG R04591.
- 5-amino-1-(5-phosphonato-D-ribosyl)imidazole-4-carboxylate <=> 5-carboxylatoamino-1-(5-O-phosphonato-D-ribosyl)imidazole(3-) in the intracellular. 5-carboxyamino-1-(5-phospho-D-ribosyl)imidazole carboxymutase (EC 5.4.99.18), encoded by Pcar_1033 or Pcar_2230. KEGG R07405.
- ATP + ADP <=> ATP + ADP in the intracellular. ATP:ADP phosphatransferase (EC 2.4.2.12, 2.7.4.6, 3.6.4.10), encoded by Pcar_2023 or Pcar_2983. KEGG R00124.
- AMP + ATP <=> 2 ADP in the intracellular. ATP:AMP phosphotransferase (EC 2.7.4.3), encoded by Pcar_0722. KEGG R00127.
- hypoxanthine + 2-deoxy-alpha-D-ribose 1-phosphate(2-) <=> phosphate + 2'-deoxyinosine in the intracellular. Deoxyinosine:orthophosphate ribosyltransferase (EC 2.4.2.1, 2.4.2.4), encoded by Pcar_2018. KEGG R02748.
- H(+) + ATP + IDP <=> ITP(3-) + ADP in the intracellular. ATP:IDP phosphotransferase (EC 2.7.4.6), encoded by Pcar_2023. KEGG R00722.
- 2 H(+) + guanosine 3',5'-bis(diphosphate) + phosphate <=> H(+) + guanosine 3'-diphosphate 5'-triphosphate + H2O in the intracellular. guanosine 3'-diphosphate 5'-triphosphate 5'-phosphohydrolase (EC 3.6.1.11, 3.6.1.40), encoded by Pcar_1566. KEGG R03409.
- H(+) + AMP + guanosine 3'-diphosphate 5'-triphosphate <=> ATP + GTP in the intracellular. ATP:GTP 3'-diphosphotransferase (EC 2.7.6.5), encoded by Pcar_1287. KEGG R00429.
- H2O + ATP <=> H(+) + ADP + phosphate in the intracellular. ATP phosphohydrolase (EC 3.6.3.6), encoded by Pcar_1432. KEGG R00086.
- dIDP + ATP <=> dITP + ADP in the intracellular. ATP:dIDP phosphotransferase (EC 2.7.4.6), encoded by Pcar_2023. KEGG R03530.
- H(+) + AMP + ADP <=> adenosine + ATP in the intracellular. ATP:adenosine 5'-phosphotransferase (EC 2.7.1.20, 2.7.1.74), encoded by Pcar_1426. KEGG R00185.
- adenosine + phosphate <=> AMP + H2O in the intracellular. Adenosine 5'-monophosphate phosphohydrolase (EC 3.1.3.1, 3.1.3.2, 3.1.3.31, 3.1.3.5, 3.1.3.6, 3.6.1.11, 3.6.1.5, 3.6.1.9), encoded by Pcar_1426. KEGG R00183.
- adenosine + phosphate <=> adenine + alpha-D-ribose 1-phosphate(2-) in the intracellular. Adenosine:phosphate alpha-D-ribosyltransferase (EC 2.4.2.1, 2.4.2.28), encoded by Pcar_2018. KEGG R01561.
- H2O + adenosine <=> adenine + beta-D-ribose in the intracellular. Adenosine ribohydrolase (EC 3.2.2.1, 3.2.2.7, 3.2.2.8), encoded by Pcar_2018. KEGG R01245.
- hypoxanthine + alpha-D-ribose 1-phosphate(2-) <=> inosine + phosphate in the intracellular. inosine:phosphate alpha-D-ribosyltransferase (EC 2.4.2.1, 2.4.2.15, 2.4.2.44), encoded by Pcar_2018. KEGG R01863.
- guanine + alpha-D-ribose 1-phosphate(2-) <=> guanosine + phosphate in the intracellular. guanosine:phosphate alpha-D-ribosyltransferase (EC 2.4.2.1, 2.4.2.15), encoded by Pcar_2018. KEGG R02147.

Genes: Pcar_2983, Pcar_2023, Pcar_2435, Pcar_2004, Pcar_2320, Pcar_1779, Pcar_1989, Pcar_1852, Pcar_1326, Pcar_2231, Pcar_1053, Pcar_1292, Pcar_2232, Pcar_1293, Pcar_2646, Pcar_1051, Pcar_1561, Pcar_0694, Pcar_0695, Pcar_0728, Pcar_1286, Pcar_0002, Pcar_0374, Pcar_0592, Pcar_1222, Pcar_1415, Pcar_1548, Pcar_1692, Pcar_2613, Pcar_0722, Pcar_0203, Pcar_1426, Pcar_1431, Pcar_2018, Pcar_2626, Pcar_1217, Pcar_1218, Pcar_2563, Pcar_2547, Pcar_1285, Pcar_1566, Pcar_1287, Pcar_1768, Pcar_1769, Pcar_1327, Pcar_1328, Pcar_1432, Pcar_2029, Pcar_1638, Pcar_0414, Pcar_1033, Pcar_2230